Terpenoid backbone biosynthesis in Streptomyces vietnamensis
Subsystem of KBase model GCF_000830005.1, a genome-scale metabolic model of Streptomyces vietnamensis. It holds 13 reactions and 11 genes.
The model file names no subsystems; reactions are grouped by the subsystem or pathway that their identifiers have in BiGG, VMH, KEGG or MetaCyc, so a group may be only a fragment of its pathway.

- NADPH + H+ + 1-Hydroxy-2-methyl-2-butenyl 4-diphosphate → H2O + NADP + DMAPP in the cytosol. dimethyallyl diphosphate:NADP+ oxidoreductase (EC 1.17.1.2), encoded by SVTN_RS24560.
- Isopentenyldiphosphate ⇌ DMAPP in the cytosol. Isopentenyl-diphosphate delta3-delta2-isomerase (EC 5.3.3.2), encoded by SVTN_RS31550.
- Isopentenyldiphosphate + DMAPP → PPi + H+ + Geranyldiphosphate in the cytosol. Dimethylallyl-diphosphate:isopentenyl-diphosphate (EC 2.5.1.1), encoded by SVTN_RS25430 and SVTN_RS31820 and SVTN_RS31620 and SVTN_RS37565.
- Isopentenyldiphosphate + Geranyldiphosphate → PPi + H+ + Farnesyldiphosphate in the cytosol. Geranyl-diphosphate:isopentenyl-diphosphate geranyltrans-transferase (EC 2.5.1.10), encoded by SVTN_RS22365 or (SVTN_RS25430 and SVTN_RS31820 and SVTN_RS31620 and SVTN_RS37565).
- Isopentenyldiphosphate + Farnesyldiphosphate → PPi + H+ + Geranylgeranyl diphosphate in the cytosol. trans,trans-Farnesyl-diphosphate:isopentenyl-diphosphate farnesyltranstransferase (EC 2.5.1.29), encoded by SVTN_RS22365 or SVTN_RS31820.
- 8 Isopentenyldiphosphate + Farnesyldiphosphate → 8 PPi + 8 H+ + Bactoprenyl diphosphate in the cytosol. Undecaprenyl diphosphate synthase (EC 2.5.1.31), no gene assigned.
- NADP + 2-C-methyl-D-erythritol4-phosphate ⇌ NADPH + H+ + 1-deoxy-D-xylulose5-phosphate in the cytosol. 1-Deoxy-D-xylulose-5-phosphate isomeroreductase (EC 1.1.1.267), encoded by SVTN_RS27485.
- NADH + H+ + 1-Hydroxy-2-methyl-2-butenyl 4-diphosphate → H2O + NAD + DMAPP in the cytosol. 1-hydroxy-2-methyl-2-(E)-butenyl 4-diphosphate reductase (dmpp) (EC 1.17.1.2), encoded by SVTN_RS24560.
- NADH + H+ + 1-Hydroxy-2-methyl-2-butenyl 4-diphosphate → H2O + NAD + Isopentenyldiphosphate in the cytosol. isopentenyl-diphosphate:NAD+ oxidoreductase (EC 1.17.1.2), encoded by SVTN_RS24560.
- CTP + 2-C-methyl-D-erythritol4-phosphate ⇌ PPi + 4--cytidine5-diphospho-2-C-methyl-D-erythritol in the cytosol. CTP: 2-C-Methyl-D-erythritol 4-phosphate cytidylyltransferase (EC 2.7.7.60), encoded by SVTN_RS20720.
- ATP + 4--cytidine5-diphospho-2-C-methyl-D-erythritol ⇌ ADP + H+ + 2-phospho-4--cytidine5-diphospho-2-C-methyl-D-erythritol in the cytosol. ATP:4-(Cytidine 5'-diphospho)-2-C-methyl-D-erythritol 2-phosphotransferase (EC 2.7.1.148), encoded by SVTN_RS15580.
- 2-phospho-4--cytidine5-diphospho-2-C-methyl-D-erythritol ⇌ CMP + 2-C-methyl-D-erythritol2-4-cyclodiphosphate in the cytosol. 2-Phospho-4-(cytidine 5'-diphospho)-2-C-methyl-D-erythritol CMP-lyase (cyclizing) (EC 4.6.1.12), encoded by SVTN_RS20725.
- NADPH + H+ + 1-Hydroxy-2-methyl-2-butenyl 4-diphosphate → H2O + NADP + Isopentenyldiphosphate in the cytosol. isopentenyl-diphosphate:NAD(P)+ oxidoreductase (EC 1.17.1.2), encoded by SVTN_RS24560.